workspaceWorkingMsiModel25Aug (franciscozorrilla/Chalmers-iGEM2018): Phenylalanine, tyrosine and tryptophan biosynthesis
Organism: an organism or community that the file does not name
5 reactions.

1. Phosphoenolpyruvate:D-erythrose-4-phosphate C-(1-carboxyvinyl)transferase (phosphate hydrolysing, 2-carboxy-2-oxoethyl-forming), EC 2.5.1.54
   D-Erythrose 4-phosphate + H2O + Phosphoenolpyruvate -> 2-Dehydro-3-deoxy-D-arabino-heptonate 7-phosphate + Phosphate  (system)

2. N-(5-Phospho-beta-D-ribosyl)anthranilate ketol-isomerase, EC 5.3.1.24
   N-(5-Phospho-D-ribosyl)anthranilate <-> C'-(3-Indolyl)-glycerol 3-phosphate  (system)

3. Chorismate pyruvatemutase, EC 5.4.99.5
   chorismate <-> Prephenate  (system)

4. tyrosine transaminase, EC 2.6.1.9
   3-(4-Hydroxyphenyl)pyruvate + L-Glutamate <-> 2-Oxoglutarate + L-Tyrosine  (system)

5. ATP:shikimate 3-phosphotransferase, EC 2.7.1.71
   ATP + Shikimate -> ADP + Shikimate 3-phosphate  (system)